Organism: Prevotella intermedia
Category: Metabolite Pathway / Metabolic
Propagated by homology from SMP0652505

Description:
The metabolism of 1-Acyl-sn-glycero-3-phosphoethanolamine compounds represents a tightly coordinated sequence of biosynthetic and degradative processes that connect lipid metabolism with central carbon pathways such as glycolysis. The pathway typically begins with the formation of glycerol 3-phosphate, generated through the NADPH-dependent reduction of dihydroxyacetone phosphate (DHAP) by glycerol-3-phosphate dehydrogenase, linking the lipid pathway to glycolytic intermediates. This glycerol 3-phosphate then serves as a foundational scaffold for phospholipid biosynthesis. In the first acylation step, glycerol-3-phosphate acyltransferase transfers an acyl group from a corresponding acyl-CoA (such as lauroyl-, myristoyl-, or palmitoyl-CoA) to the sn-1 position, producing a lysophosphatidic acid (LysoPA) species. A second acyl chain, typically unsaturated, is added at the sn-2 position by 1-acylglycerol-3-phosphate O-acyltransferase, forming a fully acylated phosphatidic acid (PA). This PA is then activated by CDP-diglyceride synthetase using cytidine triphosphate (CTP) to yield CDP-diacylglycerol (CDP-DG), a key intermediate in the biosynthesis of phospholipids. Through the action of phosphatidylserine synthase, L-serine is incorporated to form phosphatidylserine (PS), which is subsequently decarboxylated by phosphatidylserine decarboxylase to produce phosphatidylethanolamine (PE). This PE can then undergo N-acylation of its ethanolamine headgroup, catalyzed by phospholipase A1, which transfers an additional acyl group (often saturated) from an acyl-CoA to form 1-Acyl-sn-glycero-3-phosphoethanolamine (N-acyl-PE). At this point, the N-acyl-PE molecule may function as a membrane-associated signaling or structural lipid. However, it can also be routed back into central metabolism. Glycerophosphoryl diester phosphodiesterase hydrolyzes the compound to yield 1-acyl-sn-glycerol 3-phosphate, ethanolamine, and a proton. The liberated ethanolamine is further catabolized by ethanolamine ammonia-lyase, which converts it into acetaldehyde and ammonia. Acetaldehyde is then oxidized by acetaldehyde dehydrogenase in the presence of NAD⁺ and Coenzyme A to form acetyl-CoA, a core metabolic intermediate that feeds directly into the TCA cycle or glycolysis via the acetyl-CoA.

Pathway: 1-Acyl-sn-glycero-3-phosphoethanolamine (N-C12:0) metabolism (SMP0679984)